Path2Models BMID000000142322: genome-scale metabolic model of Propionibacterium avidum 44067
Generated automatically from KEGG and MetaCyc with the SuBliMinaL Toolbox for the Path2Models project (PMID 24180668). The file also holds 859 placeholder transport steps without genes, one for each metabolite, which are not listed.

The model has 804 reactions, 1661 metabolites and 490 genes. Metabolites by compartment: intracellular 815, extracellular 813, biomass 33.
The model assigns no subsystems; reactions are grouped by the KEGG pathway of their KEGG reaction, so a group may be only a fragment of its pathway. Arrows are two-way because the pipeline did not curate directions.

Subsystems (reactions, genes):
- Purine metabolism: 71, 51
- Pyrimidine metabolism: 63, 43
- Porphyrin and chlorophyll metabolism: 38, 32
- Glycolysis / Gluconeogenesis: 35, 40
- Fatty acid biosynthesis: 35, 8
- Amino sugar and nucleotide sugar metabolism: 34, 35
- Phenylalanine, tyrosine and tryptophan biosynthesis: 29, 18
- Arginine and proline metabolism: 28, 23
- Starch and sucrose metabolism: 27, 26
- Pyruvate metabolism: 26, 33
- Carbon fixation pathways in prokaryotes: 26, 42
- Alanine, aspartate and glutamate metabolism: 26, 21
- One carbon pool by folate: 25, 13
- Valine, leucine and isoleucine biosynthesis: 24, 10
- Citrate cycle (TCA cycle): 23, 29
- Glycine, serine and threonine metabolism: 23, 26
- Aminoacyl-tRNA biosynthesis: 23, 26
- Pentose phosphate pathway: 21, 23
- Cysteine and methionine metabolism: 21, 15
- Methane metabolism: 19, 29
- Folate biosynthesis: 19, 8
- Terpenoid backbone biosynthesis: 17, 12
- Carbon fixation in photosynthetic organisms: 16, 17
- Valine, leucine and isoleucine degradation: 16, 16
- Reactions with no subsystem: 16, 30
- Glyoxylate and dicarboxylate metabolism: 16, 18
- Nicotinate and nicotinamide metabolism: 16, 11
- Pantothenate and CoA biosynthesis: 15, 11
- Lysine biosynthesis: 14, 13
- Peptidoglycan biosynthesis: 14, 11
- Histidine metabolism: 14, 15
- Tyrosine metabolism: 13, 5
- Biotin metabolism: 13, 8
- Galactose metabolism: 12, 14
- Ubiquinone and other terpenoid-quinone biosynthesis: 12, 10
- Fructose and mannose metabolism: 11, 12
- Propanoate metabolism: 11, 12
- Pentose and glucuronate interconversions: 11, 10
- Nitrogen metabolism: 10, 8
- Glycerophospholipid metabolism: 10, 12
- Phenylalanine metabolism: 9, 6
- Riboflavin metabolism: 9, 5
- Vitamin B6 metabolism: 9, 6
- Fatty acid degradation: 8, 3
- Cyanoamino acid metabolism: 8, 4
- Thiamine metabolism: 8, 8
- Biosynthesis of unsaturated fatty acids: 7, 6
- Tryptophan metabolism: 7, 4
- Butanoate metabolism: 7, 17
- Fatty acid elongation: 7, 4
- Selenocompound metabolism: 7, 5
- Glutathione metabolism: 6, 6
- D-Glutamine and D-glutamate metabolism: 6, 8
- Glycerolipid metabolism: 5, 7
- C5-Branched dibasic acid metabolism: 5, 7
- Ascorbate and aldarate metabolism: 4, 5
- Streptomycin biosynthesis: 4, 5
- Dioxin degradation: 4, 1
- Lipoic acid metabolism: 4, 2
- Lysine degradation: 3, 3
- Benzoate degradation: 3, 3
- Aminobenzoate degradation: 3, 2
- Glucosinolate biosynthesis: 3, 1
- Isoquinoline alkaloid biosynthesis: 3, 3
- Taurine and hypotaurine metabolism: 2, 5
- Sulfur metabolism: 2, 2
- Novobiocin biosynthesis: 2, 3
- Tropane, piperidine and pyridine alkaloid biosynthesis: 2, 2
- D-Alanine metabolism: 2, 3
- Polyketide sugar unit biosynthesis: 2, 3
- Xylene degradation: 2, 2
- Chloroalkane and chloroalkene degradation: 2, 1
- Limonene and pinene degradation: 2, 1
- Glycosphingolipid biosynthesis - ganglio series: 2, 1
- Glycosaminoglycan degradation: 2, 1
- Inositol phosphate metabolism: 1, 1
- Biosynthesis of siderophore group nonribosomal peptides: 1, 2
- Caprolactam degradation: 1, 1
- Chlorocyclohexane and chlorobenzene degradation: 1, 1
- Benzoxazinoid biosynthesis: 1, 1
- Butirosin and neomycin biosynthesis: 1, 1
- Biosynthesis of vancomycin group antibiotics: 1, 1
- Toluene degradation: 1, 1
- beta-Alanine metabolism: 1, 1
- Tetracycline biosynthesis: 1, 1
- Aflatoxin biosynthesis: 1, 1
- Zeatin biosynthesis: 1, 1
- N-Glycan biosynthesis: 1, 1
- Ethylbenzene degradation: 1, 1
- Phosphonate and phosphinate metabolism: 1, 1
- Phenylpropanoid biosynthesis: 1, 1
- Biosynthesis of ansamycins: 1, 1
- Geraniol degradation: 1, 1

Biomass reaction BIOMASS_REACTION: glycine + L-tyrosine zwitterion + L-aspartate(1-) + L-lysinium(1+) + L-threonine zwitterion + L-isoleucine zwitterion + L-leucine zwitterion + L-valine zwitterion + L-argininium(1+) + L-asparagine zwitterion + glutamate(1-) + L-glutamine zwitterion + L-proline + L-histidine zwitterion + L-alanine zwitterion + L-serine + L-cysteine zwitterion + L-methionine zwitterion + L-phenylalanine + L-tryptophan zwitterion + AMP + GMP(3-) + CMP + UMP(2-) + dAMP + dGMP(2-) + dCMP(2-) + dTMP + glycogen + ATP => ADP + phosphate + biomass